A KEGG organism pathway
Organism: Xenorhabdus doucetiae (Prokaryotes > Bacteria > Enterobacteria > Xenorhabdus) (part 3 of 8)
Genes are placed on KEGG's reference pathway by orthology. The organism may not use every step.

Reaction sequence 17:
8) L-Cystathionine <=> L-Homocysteine. L-Cystathionine + H2O <=> L-Homocysteine + Ammonia + Pyruvate (R01286, EC 4.4.1.13). Catalysed by cysteine-S-conjugate beta-lyase: metC (XDD1_0798); cysteine-S-conjugate beta-lyase: XDD1_0847.
9) L-Homocysteine <=> L-Methionine. 5-Methyltetrahydropteroyltri-L-glutamate + L-Homocysteine <=> Tetrahydropteroyltri-L-glutamate + L-Methionine (R04405, EC 2.1.1.14). Catalysed by 5-methyltetrahydropteroyltriglutamate--homocysteine methyltransferase: metE (XDD1_3214).

Reaction sequence 18:
1) Phenylacetic acid <=> Phenylacetyl-CoA. ATP + Phenylacetic acid + CoA <=> AMP + Diphosphate + Phenylacetyl-CoA (R02539, EC 6.2.1.30). Catalysed by phenylacetate-CoA ligase: paaK (XDD1_3928).
2) Phenylacetyl-CoA <=> 2-(1,2-Epoxy-1,2-dihydrophenyl)acetyl-CoA. Phenylacetyl-CoA + Oxygen + NADPH + H+ <=> 2-(1,2-Epoxy-1,2-dihydrophenyl)acetyl-CoA + H2O + NADP+ (R09838, EC 1.14.13.149). Catalysed by ring-1,2-phenylacetyl-CoA epoxidase subunit PaaA: paaA (XDD1_3918); ring-1,2-phenylacetyl-CoA epoxidase subunit PaaB: paaB (XDD1_3919); ring-1,2-phenylacetyl-CoA epoxidase subunit PaaC: paaC (XDD1_3920); ring-1,2-phenylacetyl-CoA epoxidase subunit PaaD: paaD (XDD1_3921); ring-1,2-phenylacetyl-CoA epoxidase subunit PaaE: paaE (XDD1_3922).
3) 2-(1,2-Epoxy-1,2-dihydrophenyl)acetyl-CoA <=> 2-Oxepin-2(3H)-ylideneacetyl-CoA (R09837, EC 5.3.3.18). Catalysed by 2-(1,2-epoxy-1,2-dihydrophenyl)acetyl-CoA isomerase: paaG (XDD1_3924).
4) 2-Oxepin-2(3H)-ylideneacetyl-CoA <=> 3-Oxo-5,6-dehydrosuberyl-CoA semialdehyde. 2-Oxepin-2(3H)-ylideneacetyl-CoA + H2O <=> 3-Oxo-5,6-dehydrosuberyl-CoA semialdehyde (R09836, EC 3.3.2.12). Catalysed by oxepin-CoA hydrolase / 3-oxo-5,6-dehydrosuberyl-CoA semialdehyde dehydrogenase: paaZ (XDD1_3917).
5) 3-Oxo-5,6-dehydrosuberyl-CoA semialdehyde <=> 3-Oxo-5,6-dehydrosuberyl-CoA. 3-Oxo-5,6-dehydrosuberyl-CoA semialdehyde + NADP+ + H2O <=> 3-Oxo-5,6-dehydrosuberyl-CoA + NADPH + H+ (R09820, EC 1.2.1.91). Catalysed by oxepin-CoA hydrolase / 3-oxo-5,6-dehydrosuberyl-CoA semialdehyde dehydrogenase: paaZ.
6) 3-Oxo-5,6-dehydrosuberyl-CoA <=> 5-Carboxy-2-pentenoyl-CoA. 3-Oxo-5,6-dehydrosuberyl-CoA + CoA <=> 5-Carboxy-2-pentenoyl-CoA + Acetyl-CoA (R09839, EC 2.3.1.223). Catalysed by 3-oxo-5,6-didehydrosuberyl-CoA/3-oxoadipyl-CoA thiolase: paaJ (XDD1_3927); 2-(1,2-epoxy-1,2-dihydrophenyl)acetyl-CoA isomerase: paaG.
7) 5-Carboxy-2-pentenoyl-CoA <=> (3S)-3-Hydroxyadipyl-CoA. 5-Carboxy-2-pentenoyl-CoA + H2O <=> (3S)-3-Hydroxyadipyl-CoA (R06942, EC 4.2.1.17). Catalysed by enoyl-CoA hydratase: paaF; 3-hydroxyacyl-CoA dehydrogenase / enoyl-CoA hydratase / 3-hydroxybutyryl-CoA epimerase: fadJ; 3-hydroxyacyl-CoA dehydrogenase / enoyl-CoA hydratase / 3-hydroxybutyryl-CoA epimerase / enoyl-CoA isomerase: fadB.
8) (3S)-3-Hydroxyadipyl-CoA <=> 3-Oxoadipyl-CoA. (3S)-3-Hydroxyadipyl-CoA + NAD+ <=> 3-Oxoadipyl-CoA + NADH + H+ (R06941, EC 1.1.1.157, 1.1.1.35). Catalysed by 3-hydroxybutyryl-CoA dehydrogenase: xcnB (XDD1_1792), hbd (XDD1_2708), paaH (XDD1_3925); 3-hydroxyacyl-CoA dehydrogenase / enoyl-CoA hydratase / 3-hydroxybutyryl-CoA epimerase: fadJ; 3-hydroxyacyl-CoA dehydrogenase / enoyl-CoA hydratase / 3-hydroxybutyryl-CoA epimerase / enoyl-CoA isomerase: fadB.
9) 3-Oxoadipyl-CoA <=> Succinyl-CoA. Succinyl-CoA + Acetyl-CoA <=> CoA + 3-Oxoadipyl-CoA (R00829, EC 2.3.1.16, 2.3.1.174). Catalysed by acetyl-CoA acyltransferase: fadI, fadA; 3-oxo-5,6-didehydrosuberyl-CoA/3-oxoadipyl-CoA thiolase: paaJ.

Reaction sequence 19 (genes listed for only part of it):
1) Sulfur-carrier protein <=> Adenylyl-[sulfur-carrier protein]. Sulfur-carrier protein + ATP <=> Adenylyl-[sulfur-carrier protein] + Diphosphate (R07459, EC 2.7.7.73). Catalysed by sulfur carrier protein ThiS adenylyltransferase: thiF (XDD1_3617).
2) Adenylyl-[sulfur-carrier protein] <=> Thiocarboxy-[sulfur-carrier protein]. [Enzyme]-S-sulfanylcysteine + Adenylyl-[sulfur-carrier protein] + Reduced acceptor <=> AMP + Thiocarboxy-[sulfur-carrier protein] + [Enzyme]-cysteine + Acceptor (R07461, EC 2.8.1.4). Catalysed by tRNA uracil 4-sulfurtransferase: thiI (XDD1_0860).
3) New starting compound: L-Tyrosine <=> Iminoglycine. L-Tyrosine + S-Adenosyl-L-methionine + Reduced acceptor <=> Iminoglycine + 4-Cresol + 5'-Deoxyadenosine + L-Methionine + Acceptor (R10246, EC 4.1.99.19). Catalysed by 2-iminoacetate synthase: thiH (XDD1_3620).
4) 1-Deoxy-D-xylulose 5-phosphate + Iminoglycine + Thiocarboxy-[sulfur-carrier protein] <=> 2-[(2R,5Z)-2-Carboxy-4-methylthiazol-5(2H)-ylidene]ethyl phosphate. 1-Deoxy-D-xylulose 5-phosphate + Iminoglycine + Thiocarboxy-[sulfur-carrier protein] <=> 2-[(2R,5Z)-2-Carboxy-4-methylthiazol-5(2H)-ylidene]ethyl phosphate + Sulfur-carrier protein + 2 H2O (R10247, EC 2.8.1.10). Catalysed by thiazole synthase: thiG (XDD1_3619).
5) 2-[(2R,5Z)-2-Carboxy-4-methylthiazol-5(2H)-ylidene]ethyl phosphate <=> 2-(2-Carboxy-4-methylthiazol-5-yl)ethyl phosphate. Reaction R09977. No gene is listed for this step.
6) New starting compound: Aminoimidazole ribotide <=> 4-Amino-2-methyl-5-(phosphooxymethyl)pyrimidine. Aminoimidazole ribotide + S-Adenosyl-L-methionine <=> 4-Amino-2-methyl-5-(phosphooxymethyl)pyrimidine + 5'-Deoxyadenosine + L-Methionine + Formate + CO (R03472, EC 4.1.99.17). Catalysed by phosphomethylpyrimidine synthase: thiC (XDD1_3615).
7) 4-Amino-2-methyl-5-(phosphooxymethyl)pyrimidine <=> 4-Amino-5-hydroxymethyl-2-methylpyrimidine diphosphate. ATP + 4-Amino-2-methyl-5-(phosphooxymethyl)pyrimidine <=> ADP + 4-Amino-5-hydroxymethyl-2-methylpyrimidine diphosphate (R04509, EC 2.7.4.7). Catalysed by hydroxymethylpyrimidine/phosphomethylpyrimidine kinase: thiD (XDD1_2463).
8) 4-Amino-5-hydroxymethyl-2-methylpyrimidine diphosphate + 2-(2-Carboxy-4-methylthiazol-5-yl)ethyl phosphate <=> Thiamin monophosphate. 4-Amino-5-hydroxymethyl-2-methylpyrimidine diphosphate + 2-(2-Carboxy-4-methylthiazol-5-yl)ethyl phosphate <=> Thiamin monophosphate + Diphosphate + CO2 (R10712, EC 2.5.1.3). Catalysed by thiamine-phosphate pyrophosphorylase: thiE (XDD1_3616).
9) Thiamin monophosphate <=> Thiamin diphosphate. ATP + Thiamin monophosphate <=> ADP + Thiamin diphosphate (R00617, EC 2.7.4.16). Catalysed by thiamine-monophosphate kinase: thiL (XDD1_0841).

Reaction sequence 20:
1) ADP <=> dADP. dADP + Thioredoxin disulfide + H2O <=> Thioredoxin + ADP (R02017, EC 1.17.4.1). Catalysed by ribonucleoside-diphosphate reductase alpha chain: nrdA (XDD1_2557); ribonucleoside-diphosphate reductase beta chain: nrdB (XDD1_2556).
2) dADP <=> dATP. ATP + dADP <=> ADP + dATP (R01137, EC 2.7.4.6). Catalysed by nucleoside-diphosphate kinase: ndk (XDD1_2774).
3) New starting compound: GDP <=> dGDP. dGDP + Thioredoxin disulfide + H2O <=> GDP + Thioredoxin (R02019, EC 1.17.4.1). Catalysed by ribonucleoside-diphosphate reductase alpha chain: nrdA; ribonucleoside-diphosphate reductase beta chain: nrdB.
4) dGDP <=> dGTP. ATP + dGDP <=> ADP + dGTP (R01857, EC 2.7.4.6). Catalysed by nucleoside-diphosphate kinase: ndk.
5) New starting compound: CDP <=> dCDP. dCDP + Thioredoxin disulfide + H2O <=> Thioredoxin + CDP (R02024, EC 1.17.4.1). Catalysed by ribonucleoside-diphosphate reductase alpha chain: nrdA; ribonucleoside-diphosphate reductase beta chain: nrdB.
6) dCDP <=> dCTP. ATP + dCDP <=> ADP + dCTP (R02326, EC 2.7.4.6). Catalysed by nucleoside-diphosphate kinase: ndk.
7) New starting compound: UDP <=> dUDP. dUDP + Thioredoxin disulfide + H2O <=> Thioredoxin + UDP (R02018, EC 1.17.4.1). Catalysed by ribonucleoside-diphosphate reductase alpha chain: nrdA; ribonucleoside-diphosphate reductase beta chain: nrdB.
8) dUDP <=> dUTP. ATP + dUDP <=> ADP + dUTP (R02331, EC 2.7.4.6). Catalysed by nucleoside-diphosphate kinase: ndk.

Reaction sequence 21:
1) Oxaloacetate <=> Phosphoenolpyruvate. ATP + Oxaloacetate <=> ADP + Phosphoenolpyruvate + CO2 (R00341, EC 4.1.1.49). Catalysed by phosphoenolpyruvate carboxykinase (ATP): pckA (XDD1_0081).
2) Phosphoenolpyruvate <=> 2-Phospho-D-glycerate. Reaction R00658 (eno), as in step 9 of reaction sequence 11.
3) 2-Phospho-D-glycerate <=> 3-Phospho-D-glycerate. Reaction R01518 (gpmA, gpmB), as in step 8 of reaction sequence 11.
4) 3-Phospho-D-glycerate <=> 3-Phospho-D-glyceroyl phosphate. Reaction R01512 (pgk, XDD1_0999), as in step 7 of reaction sequence 11.
5) 3-Phospho-D-glyceroyl phosphate <=> D-Glyceraldehyde 3-phosphate. Reaction R01061 (gapA), as in step 6 of reaction sequence 11.
6) D-Glyceraldehyde 3-phosphate <=> Glycerone phosphate. Reaction R01015 (tpiA), as in step 5 of reaction sequence 11.
7) Glycerone phosphate + D-Glyceraldehyde 3-phosphate <=> D-Fructose 1,6-bisphosphate. Reaction R01068 (fba, fbaB), as in step 4 of reaction sequence 11.
8) D-Fructose 1,6-bisphosphate <=> D-Fructose 6-phosphate. D-Fructose 1,6-bisphosphate + H2O <=> D-Fructose 6-phosphate + Orthophosphate (R00762, EC 3.1.3.11). Catalysed by fructose-1,6-bisphosphatase I: fbp (XDD1_0450).

Reaction sequence 22:
1) L-Glutamyl-tRNA(Glu) <=> (S)-4-Amino-5-oxopentanoate. Reaction R04109 (hemA), as in step 2 of reaction sequence 8.
2) (S)-4-Amino-5-oxopentanoate <=> 5-Aminolevulinate. Reaction R02272 (hemL), as in step 3 of reaction sequence 8.
3) 5-Aminolevulinate <=> Porphobilinogen. Reaction R00036 (hemB), as in step 4 of reaction sequence 8.
4) Porphobilinogen <=> Hydroxymethylbilane. Reaction R00084 (hemC), as in step 5 of reaction sequence 8.
5) Hydroxymethylbilane <=> Uroporphyrinogen III. Reaction R03165 (hemD), as in step 6 of reaction sequence 8.
6) Uroporphyrinogen III <=> Precorrin 2. 2 S-Adenosyl-L-methionine + Uroporphyrinogen III <=> 2 S-Adenosyl-L-homocysteine + Precorrin 2 (R03194, EC 2.1.1.107). Catalysed by uroporphyrin-III C-methyltransferase / precorrin-2 dehydrogenase / sirohydrochlorin ferrochelatase: cysG (XDD1_3170); uroporphyrin-III C-methyltransferase: hemX (XDD1_0361).
7) Precorrin 2 <=> Sirohydrochlorin. Precorrin 2 + NAD+ <=> Sirohydrochlorin + NADH + H+ (R03947, EC 1.3.1.76). Catalysed by uroporphyrin-III C-methyltransferase / precorrin-2 dehydrogenase / sirohydrochlorin ferrochelatase: cysG.
8) Sirohydrochlorin <=> Siroheme. Siroheme + 2 H+ <=> Fe2+ + Sirohydrochlorin (R02864, EC 4.99.1.4). Catalysed by uroporphyrin-III C-methyltransferase / precorrin-2 dehydrogenase / sirohydrochlorin ferrochelatase: cysG.

Reaction sequence 23:
1) GTP <=> Formamidopyrimidine nucleoside triphosphate. Reaction R00428 (folE), as in step 1 of reaction sequence 3.
2) Formamidopyrimidine nucleoside triphosphate <=> 2,5-Diaminopyrimidine nucleoside triphosphate. Reaction R05046 (folE), as in step 2 of reaction sequence 3.
3) 2,5-Diaminopyrimidine nucleoside triphosphate <=> 2,5-Diamino-6-(5'-triphosphoryl-3',4'-trihydroxy-2'-oxopentyl)-amino-4-oxopyrimidine. Reaction R05048 (folE), as in step 3 of reaction sequence 3.
4) 2,5-Diamino-6-(5'-triphosphoryl-3',4'-trihydroxy-2'-oxopentyl)-amino-4-oxopyrimidine <=> 7,8-Dihydroneopterin 3'-triphosphate. Reaction R04639 (folE), as in step 4 of reaction sequence 3.
5) 7,8-Dihydroneopterin 3'-triphosphate <=> 6-Carboxy-5,6,7,8-tetrahydropterin. 7,8-Dihydroneopterin 3'-triphosphate + H2O <=> 6-Carboxy-5,6,7,8-tetrahydropterin + Acetaldehyde + Triphosphate (R09959, EC 4.1.2.50). Catalysed by 6-pyruvoyltetrahydropterin/6-carboxytetrahydropterin synthase: queD (XDD1_3175).
6) 6-Carboxy-5,6,7,8-tetrahydropterin <=> 7-Carboxy-7-carbaguanine. 6-Carboxy-5,6,7,8-tetrahydropterin <=> 7-Carboxy-7-carbaguanine + Ammonia (R10002, EC 4.3.99.3). Catalysed by 7-carboxy-7-deazaguanine synthase: ygcF (XDD1_3176).
7) 7-Carboxy-7-carbaguanine <=> 7-Cyano-7-carbaguanine. 2 ATP + Ammonia + 7-Carboxy-7-carbaguanine <=> 2 AMP + 2 Diphosphate + 7-Cyano-7-carbaguanine (R09978, EC 6.3.4.20). Catalysed by 7-cyano-7-deazaguanine synthase: queC (XDD1_0884).
8) 7-Cyano-7-carbaguanine <=> 7-Aminomethyl-7-carbaguanine. 7-Aminomethyl-7-carbaguanine + 2 NADP+ <=> 7-Cyano-7-carbaguanine + 2 NADPH + 2 H+ (R07605, EC 1.7.1.13). Catalysed by 7-cyano-7-deazaguanine reductase: queF (XDD1_3320).

Reaction sequence 24:
1) Phosphoenolpyruvate + D-Erythrose 4-phosphate <=> 2-Dehydro-3-deoxy-D-arabino-heptonate 7-phosphate. Phosphoenolpyruvate + D-Erythrose 4-phosphate + H2O <=> 2-Dehydro-3-deoxy-D-arabino-heptonate 7-phosphate + Orthophosphate (R01826, EC 2.5.1.54). Catalysed by 3-deoxy-7-phosphoheptulonate synthase: aroF (XDD1_1216), aroG (XDD1_1359), aroH (XDD1_1814).
2) 2-Dehydro-3-deoxy-D-arabino-heptonate 7-phosphate <=> 3-Dehydroquinate. 2-Dehydro-3-deoxy-D-arabino-heptonate 7-phosphate <=> 3-Dehydroquinate + Orthophosphate (R03083, EC 4.2.3.4). Catalysed by 3-dehydroquinate synthase: aroB (XDD1_0070).
3) 3-Dehydroquinate <=> 3-Dehydroshikimate. 3-Dehydroquinate <=> 3-Dehydroshikimate + H2O (R03084, EC 4.2.1.10). Catalysed by 3-dehydroquinate dehydratase II: aroQ (XDD1_3556).
4) 3-Dehydroshikimate <=> Shikimate. Shikimate + NADP+ <=> 3-Dehydroshikimate + NADPH + H+ (R02413, EC 1.1.1.25). Catalysed by shikimate dehydrogenase: aroE (XDD1_0317).
5) Shikimate <=> Shikimate 3-phosphate. ATP + Shikimate <=> ADP + Shikimate 3-phosphate (R02412, EC 2.7.1.71). Catalysed by shikimate kinase: aroK (XDD1_0071), aroL (XDD1_1194).
6) Shikimate 3-phosphate <=> 5-O-(1-Carboxyvinyl)-3-phosphoshikimate. Phosphoenolpyruvate + Shikimate 3-phosphate <=> Orthophosphate + 5-O-(1-Carboxyvinyl)-3-phosphoshikimate (R03460, EC 2.5.1.19). Catalysed by 3-phosphoshikimate 1-carboxyvinyltransferase: aroA (XDD1_1571).
7) 5-O-(1-Carboxyvinyl)-3-phosphoshikimate <=> Chorismate. 5-O-(1-Carboxyvinyl)-3-phosphoshikimate <=> Chorismate + Orthophosphate (R01714, EC 4.2.3.5). Catalysed by chorismate synthase: aroC (XDD1_2633).

Reaction sequence 25:
1) D-Erythrose 4-phosphate <=> 4-Phospho-D-erythronate. D-Erythrose 4-phosphate + NAD+ + H2O <=> 4-Phospho-D-erythronate + NADH + H+ (R01825, EC 1.2.1.72). Catalysed by D-erythrose 4-phosphate dehydrogenase: epd (XDD1_0988).
2) 4-Phospho-D-erythronate <=> 2-Oxo-3-hydroxy-4-phosphobutanoate. 4-Phospho-D-erythronate + NAD+ <=> 2-Oxo-3-hydroxy-4-phosphobutanoate + NADH + H+ (R04210, EC 1.1.1.290). Catalysed by erythronate-4-phosphate dehydrogenase: pdxB (XDD1_2649).
3) 2-Oxo-3-hydroxy-4-phosphobutanoate <=> O-Phospho-4-hydroxy-L-threonine. O-Phospho-4-hydroxy-L-threonine + 2-Oxoglutarate <=> 2-Oxo-3-hydroxy-4-phosphobutanoate + L-Glutamate (R05085, EC 2.6.1.52). Catalysed by phosphoserine aminotransferase: serC (XDD1_1570).
4) O-Phospho-4-hydroxy-L-threonine <=> 2-Amino-3-oxo-4-phosphonooxybutyrate. O-Phospho-4-hydroxy-L-threonine + NAD+ <=> 2-Amino-3-oxo-4-phosphonooxybutyrate + NADH + H+ (R05681, EC 1.1.1.262). Catalysed by 4-hydroxythreonine-4-phosphate dehydrogenase: pdxA (XDD1_3388).
5) 2-Amino-3-oxo-4-phosphonooxybutyrate <=> 3-Amino-2-oxopropyl phosphate. 2-Amino-3-oxo-4-phosphonooxybutyrate <=> 3-Amino-2-oxopropyl phosphate + CO2 (R07406, EC 1.1.1.262). Catalysed by 4-hydroxythreonine-4-phosphate dehydrogenase: pdxA.
6) 3-Amino-2-oxopropyl phosphate <=> Pyridoxine phosphate. 3-Amino-2-oxopropyl phosphate + 1-Deoxy-D-xylulose 5-phosphate <=> Pyridoxine phosphate + Orthophosphate + 2 H2O (R05838, EC 2.6.99.2). Catalysed by pyridoxine 5-phosphate synthase: pdxJ (XDD1_2807).
7) Pyridoxine phosphate <=> Pyridoxal phosphate. Pyridoxine phosphate + Oxygen <=> Hydrogen peroxide + Pyridoxal phosphate (R00278, EC 1.4.3.5). Catalysed by pyridoxamine 5'-phosphate oxidase: XDD1_0998, pdxH (XDD1_1866).

Reaction sequence 26:
1) D-Fructose 6-phosphate <=> D-Glucosamine 6-phosphate. L-Glutamine + D-Fructose 6-phosphate <=> L-Glutamate + D-Glucosamine 6-phosphate (R00768, EC 2.6.1.16). Catalysed by glutamine---fructose-6-phosphate transaminase (isomerizing): glmS (XDD1_0030).
2) D-Glucosamine 6-phosphate <=> alpha-D-Glucosamine 1-phosphate. alpha-D-Glucosamine 1-phosphate <=> D-Glucosamine 6-phosphate (R02060, EC 5.4.2.10). Catalysed by phosphoglucosamine mutase: glmM (XDD1_0474).
3) alpha-D-Glucosamine 1-phosphate <=> N-Acetyl-alpha-D-glucosamine 1-phosphate. Acetyl-CoA + alpha-D-Glucosamine 1-phosphate <=> CoA + N-Acetyl-alpha-D-glucosamine 1-phosphate (R05332, EC 2.3.1.157). Catalysed by bifunctional UDP-N-acetylglucosamine pyrophosphorylase / glucosamine-1-phosphate N-acetyltransferase: glmU (XDD1_0031).
4) N-Acetyl-alpha-D-glucosamine 1-phosphate <=> UDP-N-acetyl-alpha-D-glucosamine. UTP + N-Acetyl-alpha-D-glucosamine 1-phosphate <=> Diphosphate + UDP-N-acetyl-alpha-D-glucosamine (R00416, EC 2.7.7.23). Catalysed by bifunctional UDP-N-acetylglucosamine pyrophosphorylase / glucosamine-1-phosphate N-acetyltransferase: glmU.
5) UDP-N-acetyl-alpha-D-glucosamine <=> UDP-N-acetyl-3-(1-carboxyvinyl)-D-glucosamine. Phosphoenolpyruvate + UDP-N-acetyl-alpha-D-glucosamine <=> UDP-N-acetyl-3-(1-carboxyvinyl)-D-glucosamine + Orthophosphate (R00660, EC 2.5.1.7). Catalysed by UDP-N-acetylglucosamine 1-carboxyvinyltransferase: murA (XDD1_3515).
6) UDP-N-acetyl-3-(1-carboxyvinyl)-D-glucosamine <=> UDP-N-acetylmuramate. UDP-N-acetylmuramate + NAD+ <=> UDP-N-acetyl-3-(1-carboxyvinyl)-D-glucosamine + NADH + H+ (R03191, EC 1.3.1.98). Catalysed by UDP-N-acetylmuramate dehydrogenase: murB (XDD1_0272). Alternatively: UDP-N-acetylmuramate + NADP+ <=> UDP-N-acetyl-3-(1-carboxyvinyl)-D-glucosamine + NADPH + H+ (R03192, EC 1.3.1.98). Catalysed by UDP-N-acetylmuramate dehydrogenase: murB.

Reaction sequence 27 (genes listed for only part of it):
1) Oxaloacetate + Propanoyl-CoA <=> 2-Methylcitrate. 2-Methylcitrate + CoA <=> Propanoyl-CoA + Oxaloacetate + H2O (R00931, EC 2.3.3.5). Catalysed by 2-methylcitrate synthase: prpC.
2) 2-Methylcitrate <=> 2-Methyl-trans-aconitate. Reaction R11263. No gene is listed for this step.
3) 2-Methyl-trans-aconitate <=> (Z)-But-2-ene-1,2,3-tricarboxylate. Reaction R11264. No gene is listed for this step.
Alternative to steps 2-3: 2-Methylcitrate <=> (Z)-But-2-ene-1,2,3-tricarboxylate. 2-Methylcitrate <=> (Z)-But-2-ene-1,2,3-tricarboxylate + H2O (R04424, EC 4.2.1.79). Catalysed by 2-methylcitrate dehydratase: prpD (XDD1_2884).
4) (Z)-But-2-ene-1,2,3-tricarboxylate <=> (2S,3R)-3-Hydroxybutane-1,2,3-tricarboxylate. (2S,3R)-3-Hydroxybutane-1,2,3-tricarboxylate <=> (Z)-But-2-ene-1,2,3-tricarboxylate + H2O (R04425, EC 4.2.1.99). Catalysed by aconitate hydratase 2 / 2-methylisocitrate dehydratase: acnB; aconitate hydratase A / 2-methylisocitrate dehydratase: acnA.
5) (2S,3R)-3-Hydroxybutane-1,2,3-tricarboxylate <=> Succinate. (2S,3R)-3-Hydroxybutane-1,2,3-tricarboxylate <=> Pyruvate + Succinate (R00409, EC 4.1.3.30). Catalysed by isocitrate/methylisocitrate lyase: aceA (XDD1_3270); methylisocitrate lyase: prpB (XDD1_2882).
6) Succinate <=> Fumarate. Reaction R02164 (sdhA, sdhB, sdhC, sdhD, frdA, frdB, frdC, frdD), as in step 8 of reaction sequence 5.
7) Fumarate <=> (S)-Malate. Reaction R01082 (fumC), as in step 9 of reaction sequence 5.
8) (S)-Malate <=> Oxaloacetate. Reaction R00342 (mdh), as in step 10 of reaction sequence 5.

Reaction sequence 28:
1) Chorismate <=> Anthranilate. Chorismate + Ammonia <=> Anthranilate + Pyruvate + H2O (R00985, EC 4.1.3.27). Catalysed by anthranilate synthase component I: trpE (XDD1_2215); anthranilate synthase component II: trpG (XDD1_2216). Alternatively: Chorismate + L-Glutamine <=> Anthranilate + Pyruvate + L-Glutamate (R00986, EC 4.1.3.27). Catalysed by anthranilate synthase component I: trpE; anthranilate synthase component II: trpG.
2) Anthranilate <=> N-(5-Phospho-D-ribosyl)anthranilate. N-(5-Phospho-D-ribosyl)anthranilate + Diphosphate <=> Anthranilate + 5-Phospho-alpha-D-ribose 1-diphosphate (R01073, EC 2.4.2.18). Catalysed by anthranilate phosphoribosyltransferase: trpD (XDD1_2217).
3) N-(5-Phospho-D-ribosyl)anthranilate <=> 1-(2-Carboxyphenylamino)-1-deoxy-D-ribulose 5-phosphate (R03509, EC 5.3.1.24). Catalysed by indole-3-glycerol phosphate synthase / phosphoribosylanthranilate isomerase: trpC (XDD1_2218).
4) 1-(2-Carboxyphenylamino)-1-deoxy-D-ribulose 5-phosphate <=> Indoleglycerol phosphate. 1-(2-Carboxyphenylamino)-1-deoxy-D-ribulose 5-phosphate <=> Indoleglycerol phosphate + CO2 + H2O (R03508, EC 4.1.1.48). Catalysed by indole-3-glycerol phosphate synthase / phosphoribosylanthranilate isomerase: trpC.
5) Indoleglycerol phosphate <=> L-Tryptophan. L-Serine + Indoleglycerol phosphate <=> L-Tryptophan + D-Glyceraldehyde 3-phosphate + H2O (R02722, EC 4.2.1.20). Catalysed by tryptophan synthase alpha chain: trpA (XDD1_2220); tryptophan synthase beta chain: trpB (XDD1_2219).

Reaction sequence 29:
1) L-Glutamine <=> Carbamoyl phosphate. 2 ATP + L-Glutamine + HCO3- + H2O <=> 2 ADP + Orthophosphate + L-Glutamate + Carbamoyl phosphate (R00575, EC 6.3.5.5). Catalysed by carbamoyl-phosphate synthase large subunit: carB (XDD1_0742); carbamoyl-phosphate synthase small subunit: carA (XDD1_0743).
2) Carbamoyl phosphate <=> N-Carbamoyl-L-aspartate. Carbamoyl phosphate + L-Aspartate <=> Orthophosphate + N-Carbamoyl-L-aspartate (R01397, EC 2.1.3.2). Catalysed by aspartate carbamoyltransferase catalytic subunit: pyrB (XDD1_0511); aspartate carbamoyltransferase regulatory subunit: pyrI (XDD1_0502).
3) N-Carbamoyl-L-aspartate <=> (S)-Dihydroorotate. (S)-Dihydroorotate + H2O <=> N-Carbamoyl-L-aspartate (R01993, EC 3.5.2.3). Catalysed by dihydroorotase: pyrC (XDD1_2384).
4) (S)-Dihydroorotate <=> Orotate. (S)-Dihydroorotate + Quinone <=> Orotate + Hydroquinone (R01868, EC 1.3.5.2). Catalysed by dihydroorotate dehydrogenase: pyrD (XDD1_1596).
5) Orotate + 5-Phospho-alpha-D-ribose 1-diphosphate <=> Orotidine 5'-phosphate. Orotidine 5'-phosphate + Diphosphate <=> Orotate + 5-Phospho-alpha-D-ribose 1-diphosphate (R01870, EC 2.4.2.10). Catalysed by orotate phosphoribosyltransferase: pyrE (XDD1_0116).
6) Orotidine 5'-phosphate <=> UMP. Orotidine 5'-phosphate <=> UMP + CO2 (R00965, EC 4.1.1.23). Catalysed by orotidine-5'-phosphate decarboxylase: pyrF (XDD1_2198).

Reaction sequence 30:
1) Acetyl-CoA + Oxaloacetate <=> Citrate. Reaction R00351 (gltA, prpC), as in step 1 of reaction sequence 5.
2) Citrate <=> cis-Aconitate. Reaction R01325 (acnB, acnA), as in step 2 of reaction sequence 5.
3) cis-Aconitate <=> Isocitrate. Reaction R01900 (acnB, acnA), as in step 2 of reaction sequence 5.
4) Isocitrate <=> Glyoxylate. Isocitrate <=> Succinate + Glyoxylate (R00479, EC 4.1.3.1). Catalysed by isocitrate/methylisocitrate lyase: aceA.
5) Acetyl-CoA + Glyoxylate <=> (S)-Malate. (S)-Malate + CoA <=> Acetyl-CoA + H2O + Glyoxylate (R00472, EC 2.3.3.9). Catalysed by malate synthase: aceB (XDD1_3271).
6) (S)-Malate <=> Oxaloacetate. Reaction R00342 (mdh), as in step 10 of reaction sequence 5.

Reaction sequence 31:
1) UDP-glucose <=> UDP-glucuronate. UDP-glucose + H2O + 2 NAD+ <=> UDP-glucuronate + 2 NADH + 2 H+ (R00286, EC 1.1.1.22). Catalysed by UDPglucose 6-dehydrogenase: udg (XDD1_2240).
2) UDP-glucuronate <=> UDP-L-Ara4O. UDP-glucuronate + NAD+ <=> UDP-L-Ara4O + CO2 + NADH + H+ (R07658, EC 1.1.1.305). Catalysed by UDP-4-amino-4-deoxy-L-arabinose formyltransferase / UDP-glucuronic acid dehydrogenase (UDP-4-keto-hexauronic acid decarboxylating): pbgP (XDD1_1781).
3) UDP-L-Ara4O <=> UDP-L-Ara4N. UDP-L-Ara4O + L-Glutamate <=> UDP-L-Ara4N + 2-Oxoglutarate (R07659, EC 2.6.1.87). Catalysed by UDP-4-amino-4-deoxy-L-arabinose-oxoglutarate aminotransferase: pgbP (XDD1_1779).
4) UDP-L-Ara4N <=> UDP-L-Ara4FN. 10-Formyltetrahydrofolate + UDP-L-Ara4N <=> Tetrahydrofolate + UDP-L-Ara4FN (R07660, EC 2.1.2.13). Catalysed by UDP-4-amino-4-deoxy-L-arabinose formyltransferase / UDP-glucuronic acid dehydrogenase (UDP-4-keto-hexauronic acid decarboxylating): pbgP.
5) UDP-L-Ara4FN <=> Undecaprenyl phosphate alpha-L-Ara4FN. UDP-L-Ara4FN + di-trans,poly-cis-Undecaprenyl phosphate <=> Undecaprenyl phosphate alpha-L-Ara4FN + UDP (R07661, EC 2.4.2.53). Catalysed by undecaprenyl-phosphate 4-deoxy-4-formamido-L-arabinose transferase: pbgP (XDD1_1780).
6) Undecaprenyl phosphate alpha-L-Ara4FN <=> Undecaprenyl phosphate alpha-L-Ara4N. Undecaprenyl phosphate alpha-L-Ara4FN + H2O <=> Undecaprenyl phosphate alpha-L-Ara4N + Formate (R07662, EC 3.5.1.-). Catalysed by undecaprenyl phosphate-alpha-L-ara4FN deformylase: pbgP (XDD1_1782).

Reaction sequence 32:
1) UDP <=> dUDP. Reaction R02018 (nrdA, nrdB), as in step 7 of reaction sequence 20.
2) dUDP <=> dUTP. Reaction R02331 (ndk), as in step 8 of reaction sequence 20.
3) dUTP <=> dUMP. dUTP + H2O <=> dUMP + Diphosphate (R02100, EC 3.6.1.23). Catalysed by dUTP diphosphatase: dut (XDD1_0119).
4) dUMP <=> dTMP. dUMP + 5,10-Methylenetetrahydrofolate <=> Dihydrofolate + dTMP (R02101, EC 2.1.1.45). Catalysed by thymidylate synthase: thyA (XDD1_3371).
5) dTMP <=> dTDP. ATP + dTMP <=> ADP + dTDP (R02094, EC 2.7.4.9). Catalysed by dTMP kinase: tmk (XDD1_2498).
6) dTDP <=> dTTP. ATP + dTDP <=> ADP + dTTP (R02093, EC 2.7.4.6). Catalysed by nucleoside-diphosphate kinase: ndk.

Reaction sequence 33:
1) Ammonia <=> L-Glutamine. ATP + L-Glutamate + Ammonia <=> ADP + Orthophosphate + L-Glutamine (R00253, EC 6.3.1.2). Catalysed by glutamine synthetase: glnA (XDD1_3833).
2) L-Glutamine <=> Carbamoyl phosphate. Reaction R00575 (carB, carA), as in step 1 of reaction sequence 29.
3) Carbamoyl phosphate <=> L-Citrulline. Carbamoyl phosphate + L-Ornithine <=> Orthophosphate + L-Citrulline (R01398, EC 2.1.3.3). Catalysed by ornithine carbamoyltransferase: argI (XDD1_0529).
4) L-Citrulline <=> N-(L-Arginino)succinate. ATP + L-Citrulline + L-Aspartate <=> AMP + Diphosphate + N-(L-Arginino)succinate (R01954, EC 6.3.4.5). Catalysed by argininosuccinate synthase: argG (XDD1_0218).
5) N-(L-Arginino)succinate <=> L-Arginine. N-(L-Arginino)succinate <=> Fumarate + L-Arginine (R01086, EC 4.3.2.1). Catalysed by argininosuccinate lyase: argH (XDD1_0219), XDD1_1211.
6) L-Arginine <=> CO2 + Ammonia. L-Arginine + 2 H2O <=> L-Ornithine + CO2 + 2 Ammonia (R13308, EC 3.5.3.27). Catalysed by arginine dihydrolase: XDD1_2168.

Reaction sequence 34:
1) L-Glutamate <=> N-Acetyl-L-glutamate. Acetyl-CoA + L-Glutamate <=> CoA + N-Acetyl-L-glutamate (R00259, EC 2.3.1.1). Catalysed by amino-acid N-acetyltransferase: argA (XDD1_3359).
2) N-Acetyl-L-glutamate <=> N-Acetyl-L-glutamate 5-phosphate. ATP + N-Acetyl-L-glutamate <=> ADP + N-Acetyl-L-glutamate 5-phosphate (R02649, EC 2.7.2.8). Catalysed by acetylglutamate kinase: argB (XDD1_0217).
3) N-Acetyl-L-glutamate 5-phosphate <=> N-Acetyl-L-glutamate 5-semialdehyde. N-Acetyl-L-glutamate 5-semialdehyde + Orthophosphate + NADP+ <=> N-Acetyl-L-glutamate 5-phosphate + NADPH + H+ (R03443, EC 1.2.1.38). Catalysed by N-acetyl-gamma-glutamyl-phosphate reductase: argC (XDD1_0216).
4) N-Acetyl-L-glutamate 5-semialdehyde <=> N-Acetylornithine. N-Acetylornithine + 2-Oxoglutarate <=> N-Acetyl-L-glutamate 5-semialdehyde + L-Glutamate (R02283, EC 2.6.1.11). Catalysed by acetylornithine/N-succinyldiaminopimelate aminotransferase: argD.
5) N-Acetylornithine <=> L-Ornithine. N-Acetylornithine + H2O <=> Acetate + L-Ornithine (R00669, EC 3.5.1.16). Catalysed by acetylornithine deacetylase: argE (XDD1_0215).

Reaction sequence 35:
1) IMP <=> Xanthosine 5'-phosphate. IMP + NAD+ + H2O <=> Xanthosine 5'-phosphate + NADH + H+ (R01130, EC 1.1.1.205). Catalysed by IMP dehydrogenase: guaB (XDD1_2394).
2) Xanthosine 5'-phosphate <=> GMP. ATP + Xanthosine 5'-phosphate + Ammonia <=> AMP + Diphosphate + GMP (R01230, EC 6.3.5.2). Catalysed by GMP synthase (glutamine-hydrolysing): guaA (XDD1_2393). Alternatively: ATP + Xanthosine 5'-phosphate + L-Glutamine + H2O <=> AMP + Diphosphate + GMP + L-Glutamate (R01231, EC 6.3.5.2). Catalysed by GMP synthase (glutamine-hydrolysing): guaA.
3) GMP <=> GDP. ATP + GMP <=> ADP + GDP (R00332, EC 2.7.4.8). Catalysed by guanylate kinase: gmk (XDD1_3803).
4) GDP <=> GTP. ATP + GDP <=> ADP + GTP (R00330, EC 2.7.4.6). Catalysed by nucleoside-diphosphate kinase: ndk.

Reaction sequence 36:
1) UMP <=> UDP. ATP + UMP <=> ADP + UDP (R00158, EC 2.7.4.22). Catalysed by uridylate kinase: pyrH (XDD1_3304).
2) UDP <=> UTP. ATP + UDP <=> ADP + UTP (R00156, EC 2.7.4.6). Catalysed by nucleoside-diphosphate kinase: ndk.
3) UTP <=> CTP. ATP + UTP + Ammonia <=> ADP + Orthophosphate + CTP (R00571, EC 6.3.4.2). Catalysed by CTP synthase: pyrG (XDD1_3128). Alternatively: ATP + UTP + L-Glutamine + H2O <=> ADP + Orthophosphate + CTP + L-Glutamate (R00573, EC 6.3.4.2). Catalysed by CTP synthase: pyrG.
4) CTP <=> CDP. ATP + CDP <=> ADP + CTP (R00570, EC 2.7.4.6). Catalysed by nucleoside-diphosphate kinase: ndk.

Reaction sequence 37:
1) Sedoheptulose 7-phosphate <=> D-glycero-beta-D-manno-Heptose 7-phosphate (R05645, EC 5.3.1.28). Catalysed by D-sedoheptulose 7-phosphate isomerase: gmhA (XDD1_1167).
2) D-glycero-beta-D-manno-Heptose 7-phosphate <=> D-glycero-beta-D-manno-Heptose 1,7-bisphosphate. ATP + D-glycero-beta-D-manno-Heptose 7-phosphate <=> ADP + D-glycero-beta-D-manno-Heptose 1,7-bisphosphate (R05646, EC 2.7.1.167). Catalysed by D-beta-D-heptose 7-phosphate kinase / D-beta-D-heptose 1-phosphate adenosyltransferase: hldE (XDD1_3407).
3) D-glycero-beta-D-manno-Heptose 1,7-bisphosphate <=> D-glycero-beta-D-manno-Heptose 1-phosphate. D-glycero-beta-D-manno-Heptose 1,7-bisphosphate + H2O <=> D-glycero-beta-D-manno-Heptose 1-phosphate + Orthophosphate (R05647, EC 3.1.3.82). Catalysed by D-glycero-D-manno-heptose 1,7-bisphosphate phosphatase: gmhB (XDD1_3277).

Name of this pathway: Metabolic pathways - Xenorhabdus doucetiae
KEGG pathway xdo01100
